Pyrimidine metabolism in Abiotrophia defectiva ATCC 49176
Subsystem of EMBL GEMs Abiotrophia defectiva ATCC 49176, a genome-scale metabolic model of Abiotrophia defectiva ATCC 49176. It holds 4 reactions and 3 genes.
The model file names no subsystems; reactions are grouped by the subsystem or pathway that their identifiers have in BiGG, VMH, KEGG or MetaCyc, so a group may be only a fragment of its pathway.

1. Nucleoside-triphosphatase (UTP) (NTP7), EC 3.6.1.5
   H2O + UTP => H+ + Phosphate + UDP  (cytosol)
   Genes: FOC79_RS08800 [WP_023392105_1]

2. Pyrimidine-nucleoside phosphorylase (cytosine) (PYNP1), EC 2.4.2.2
   Cytosine + Alpha-D-Ribose 1-phosphate => Cytidine + Phosphate  (cytosol)
   Genes: FOC79_RS01750 [WP_023391118_1]

3. ITP:cytidine 5'-phosphotransferase (ITCY), EC 2.7.1.48
   Cytidine + ITP => CMP + H+ + IDP  (cytosol)
   Genes: udk [WP_035363815_1]

4. Uridine kinase (ITP:Uridine) (URIK3), EC 2.7.1.48
   ITP + Uridine => H+ + IDP + UMP  (cytosol)
   Genes: udk [WP_035363815_1]

Genes: udk, FOC79_RS08800, FOC79_RS01750